One subsystem of model_Lplantarum_sampler (BioSystemsUM/merlinv4_paper), a genome-scale metabolic model of Lactiplantibacillus plantarum WCFS1: 7 reactions and 7 genes.

1. ATP + D-Glucose <=> ADP + D-Glucose 6-phosphate, EC 2.7.1.2, 2.7.1.1
   ATP + D-Glucose <-> D-Glucose 6-phosphate + ADP  (inside)
   Genes: lp_1573
   KEGG R00299

2. D-Glucose 1-phosphate <=> D-Glucose 6-phosphate, EC 5.4.2.2, 5.4.2.5
   D-Glucose 1-phosphate <-> D-Glucose 6-phosphate  (inside)
   Genes: lp_0764
   KEGG R08639

3. 1D-myo-Inositol 3-phosphate + H2O <=> myo-Inositol + Orthophosphate, EC 3.1.3.25
   H2O + 1D-myo-Inositol 3-phosphate <-> myo-Inositol + Orthophosphate  (inside)
   Genes: lp_2147
   KEGG R01187

4. myo-Inositol + NAD+ <=> 2,4,6/3,5-Pentahydroxycyclohexanone + NADH + H+, EC 1.1.1.18
   myo-Inositol + NAD+ <-> H+ + 2,4,6/3,5-Pentahydroxycyclohexanone + NADH  (inside)
   Genes: lp_3606
   KEGG R01183

5. dTTP + D-Glucose 1-phosphate <=> Diphosphate + dTDP-glucose, EC 2.7.7.24
   D-Glucose 1-phosphate + dTTP <-> Diphosphate + dTDP-glucose  (inside)
   Genes: lp_1186
   KEGG R02328

6. dTDP-glucose <=> dTDP-4-oxo-6-deoxy-D-glucose + H2O, EC 4.2.1.46
   dTDP-glucose <-> H2O + dTDP-4-oxo-6-deoxy-D-glucose  (inside)
   Genes: lp_1189
   KEGG R06513

7. dTDP-4-oxo-6-deoxy-D-glucose <=> dTDP-4-dehydro-beta-L-rhamnose, EC 5.1.3.13
   dTDP-4-oxo-6-deoxy-D-glucose <-> dTDP-4-dehydro-beta-L-rhamnose  (inside)
   Genes: lp_1188
   KEGG R06514

Subsystem: Streptomycin biosynthesis